Fructose and mannose metabolism in [Clostridium] sp. 44 14 & CAG:277 (metagenomic species pangenome msp_0247)
Subsystem of Gut microbiome atlas model msp_0247, a genome-scale metabolic model of [Clostridium] sp. 44 14 & CAG:277 (metagenomic species pangenome msp_0247). It holds 12 reactions.
The model file names no subsystems; reactions are grouped by the subsystem or pathway that their identifiers have in BiGG, VMH, KEGG or MetaCyc, so a group may be only a fragment of its pathway.

1. D-Glucitol:NAD+ 2-oxidoreductase (rxn00634), EC 1.1.1.14, 1.1.1.15
   NAD + Sorbitol <=> NADH + H+ + D-Fructose  (cytosol)

2. Protein-N(pai)-phosphohistidine:sugar N(pai)-phosphotransferase (rxn06348), EC 2.7.1.69
   H+ + D-Fructose + Protein N-pros-phosphohistidine => D-fructose-1-phosphate + Protein histidine  (cytosol)

3. ATP:D-fructose-1-phosphate 6-phosphotransferase (rxn01492), EC 2.7.1.56
   ATP + D-fructose-1-phosphate => ADP + D-fructose-1,6-bisphosphate  (cytosol)

4. D-Fructose 1-phosphate D-glyceraldehyde-3-phosphate-lyase (rxn01870), EC 4.1.2.13
   D-fructose-1-phosphate => Glycerone-phosphate + D-Glyceraldehyde  (cytosol)

5. L-Fuculose-1-phosphate lactaldehyde-lyase (rxn01620), EC 4.1.2.17
   L-Fuculose1-phosphate <=> Glycerone-phosphate + L-Lactaldehyde  (cytosol)

6. ATP:L-rhamnulose 1-phosphotransferase (rxn02161), EC 2.7.1.5
   ATP + L-Rhamnulose <=> ADP + L-Rhamnulose 1-phosphate  (cytosol)

7. ATP:6-deoxy-L-galactose 1-phosphotransferase (rxn02262), EC 2.7.1.52
   ATP + L-Fucose <=> ADP + L-Fucose 1-phosphate  (cytosol)

8. L-Fucose ketol-isomerase (rxn02263), EC 5.3.1.25
   L-Fucose <=> L-Fuculose  (cytosol)

9. ATP:L-fuculose 1-phosphotransferase (rxn02319), EC 2.7.1.51
   ATP + L-Fuculose => ADP + L-Fuculose1-phosphate  (cytosol)

10. Protein-N(pai)-phosphohistidine:sugar N(pai)-phosphotransferase (rxn06201), EC 2.7.1.69
   H+ + D-Mannose + Protein N-pros-phosphohistidine => D-mannose-6-phosphate + Protein histidine  (cytosol)

11. D-Mannose 6-phosphate 1,6-phosphomutase (rxn01329), EC 5.4.2.8
   D-mannose-6-phosphate <=> D-Mannose1-phosphate  (cytosol)

12. GTP:alpha-D-mannose-1-phosphate guanylyltransferase (rxn00641), EC 2.7.7.13
   GTP + D-Mannose1-phosphate <=> PPi + GDP-mannose  (cytosol)